A KEGG organism pathway
Organism: Proteus mirabilis HI4320 (Prokaryotes > Bacteria > Enterobacteria > Proteus) (part 1 of 2)
The steps and any description are KEGG's general ones. This genome's genes are matched to them by orthology.

## Reaction sequence 1
Step 1: L-Glutamate => L-Glutamyl-tRNA(Glu). tRNA(Glu) + L-Glutamate + ATP <=> L-Glutamyl-tRNA(Glu) + Diphosphate + AMP (R05578, EC 6.1.1.17). Catalysed by glutamyl-tRNA synthetase: gltX (PMI1818).
Step 2: L-Glutamyl-tRNA(Glu) => (S)-4-Amino-5-oxopentanoate. L-Glutamyl-tRNA(Glu) + NADPH + H+ <=> (S)-4-Amino-5-oxopentanoate + tRNA(Glu) + NADP+ (R04109, EC 1.2.1.70). Catalysed by glutamyl-tRNA reductase: hemA (PMI1086).
Step 3: (S)-4-Amino-5-oxopentanoate => 5-Aminolevulinate. 5-Aminolevulinate <=> (S)-4-Amino-5-oxopentanoate (R02272, EC 5.4.3.8). Catalysed by glutamate-1-semialdehyde 2,1-aminomutase: hemL (PMI0205).
Step 4: 5-Aminolevulinate => Porphobilinogen. 2 5-Aminolevulinate <=> Porphobilinogen + 2 H2O (R00036, EC 4.2.1.24). Catalysed by porphobilinogen synthase: hemB (PMI1455).
Step 5: Porphobilinogen => Hydroxymethylbilane. 4 Porphobilinogen + H2O <=> Hydroxymethylbilane + 4 Ammonia (R00084, EC 2.5.1.61). Catalysed by hydroxymethylbilane synthase: hemC (PMI3332).
Step 6: Hydroxymethylbilane => Uroporphyrinogen III. Hydroxymethylbilane <=> Uroporphyrinogen III + H2O (R03165, EC 4.2.1.75). Catalysed by uroporphyrinogen-III synthase: hemD (PMI3331).
Step 7: Uroporphyrinogen III => Coproporphyrinogen III. Uroporphyrinogen III <=> Coproporphyrinogen III + 4 CO2 (R03197, EC 4.1.1.37). Catalysed by uroporphyrinogen decarboxylase: hemE (PMI2774).
Step 8: Coproporphyrinogen III => Protoporphyrinogen IX. Coproporphyrinogen III + Oxygen <=> Protoporphyrinogen IX + 2 CO2 + 2 H2O (R03220, EC 1.3.3.3). Catalysed by coproporphyrinogen III oxidase: hemF (PMI1839). Alternatively: Coproporphyrinogen III + 2 S-Adenosyl-L-methionine <=> Protoporphyrinogen IX + 2 CO2 + 2 L-Methionine + 2 5'-Deoxyadenosine (R06895, EC 1.3.98.3). Catalysed by oxygen-independent coproporphyrinogen III oxidase: hemN (PMI2885).
Step 9: Protoporphyrinogen IX => Protoporphyrin. Protoporphyrinogen IX + 3 Quinone <=> Protoporphyrin + 3 Hydroquinone (R09489, EC 1.3.5.3). Catalysed by menaquinone-dependent protoporphyrinogen oxidase: hemG (PMI3554).
Step 10: Protoporphyrin => Heme. Protoporphyrin + Fe2+ <=> Heme + 2 H+ (R00310, EC 4.98.1.1). Catalysed by protoporphyrin/coproporphyrin ferrochelatase: hemH (PMI2183).

## Reaction sequence 2
Step 1: Malonyl-[acyl-carrier protein] => Malonyl-[acp] methyl ester. S-Adenosyl-L-methionine + Malonyl-[acyl-carrier protein] <=> S-Adenosyl-L-homocysteine + Malonyl-[acp] methyl ester (R09543, EC 2.1.1.197). Catalysed by malonyl-CoA O-methyltransferase: bioC (PMI0605).
Step 2: Malonyl-[acp] methyl ester => 3-Ketoglutaryl-[acp] methyl ester. Malonyl-[acp] methyl ester + Malonyl-[acyl-carrier protein] <=> 3-Ketoglutaryl-[acp] methyl ester + CO2 + Acyl-carrier protein (R10115, EC 2.3.1.179, 2.3.1.41). Catalysed by 3-oxoacyl-[acyl-carrier-protein] synthase I: PMI0754, fabB (PMI1795); 3-oxoacyl-[acyl-carrier-protein] synthase II: fabF (PMI0863).
Step 3: 3-Ketoglutaryl-[acp] methyl ester => 3-Hydroxyglutaryl-[acp] methyl ester. 3-Ketoglutaryl-[acp] methyl ester + NADPH + H+ <=> 3-Hydroxyglutaryl-[acp] methyl ester + NADP+ (R10116, EC 1.1.1.100). Catalysed by 3-oxoacyl-[acyl-carrier protein] reductase: fabG (PMI0861), PMI2912, PMI3202.
Step 4: 3-Hydroxyglutaryl-[acp] methyl ester => Enoylglutaryl-[acp] methyl ester. 3-Hydroxyglutaryl-[acp] methyl ester <=> Enoylglutaryl-[acp] methyl ester + H2O (R10117, EC 4.2.1.59). Catalysed by 3-hydroxyacyl-[acyl-carrier-protein] dehydratase: fabZ (PMI2274).
Step 5: Enoylglutaryl-[acp] methyl ester => Glutaryl-[acp] methyl ester. Enoylglutaryl-[acp] methyl ester + NADPH + H+ <=> Glutaryl-[acp] methyl ester + NADP+ (R10118, EC 1.3.1.10). Catalysed by enoyl-[acyl-carrier protein] reductase I: fabI (PMI1383).
Step 6: Glutaryl-[acp] methyl ester => 3-Ketopimeloyl-[acp] methyl ester. Glutaryl-[acp] methyl ester + Malonyl-[acyl-carrier protein] <=> 3-Ketopimeloyl-[acp] methyl ester + CO2 + Acyl-carrier protein (R10119, EC 2.3.1.179, 2.3.1.41). Catalysed by 3-oxoacyl-[acyl-carrier-protein] synthase I: PMI0754, fabB; 3-oxoacyl-[acyl-carrier-protein] synthase II: fabF.
Step 7: 3-Ketopimeloyl-[acp] methyl ester => 3-Hydroxypimeloyl-[acp] methyl ester. 3-Ketopimeloyl-[acp] methyl ester + NADPH + H+ <=> 3-Hydroxypimeloyl-[acp] methyl ester + NADP+ (R10120, EC 1.1.1.100). Catalysed by 3-oxoacyl-[acyl-carrier protein] reductase: fabG, PMI2912, PMI3202.
Step 8: 3-Hydroxypimeloyl-[acp] methyl ester => Enoylpimeloyl-[acp] methyl ester. 3-Hydroxypimeloyl-[acp] methyl ester <=> Enoylpimeloyl-[acp] methyl ester + H2O (R10121, EC 4.2.1.59). Catalysed by 3-hydroxyacyl-[acyl-carrier-protein] dehydratase: fabZ.
Step 9: Enoylpimeloyl-[acp] methyl ester => Pimeloyl-[acyl-carrier protein] methyl ester. Enoylpimeloyl-[acp] methyl ester + NADPH + H+ <=> Pimeloyl-[acyl-carrier protein] methyl ester + NADP+ (R10122, EC 1.3.1.10). Catalysed by enoyl-[acyl-carrier protein] reductase I: fabI.
Step 10: Pimeloyl-[acyl-carrier protein] methyl ester => Pimeloyl-[acyl-carrier protein]. Pimeloyl-[acyl-carrier protein] methyl ester + H2O <=> Pimeloyl-[acyl-carrier protein] + Methanol (R09725, EC 3.1.1.85). Catalysed by pimeloyl-[acyl-carrier protein] methyl ester esterase: bioH (PMI2924).

## Reaction sequence 3
Step 1: GTP => 2,5-Diamino-6-(5-phospho-D-ribosylamino)pyrimidin-4(3H)-one. GTP + 4 H2O <=> Formate + 2,5-Diamino-6-(5-phospho-D-ribosylamino)pyrimidin-4(3H)-one + 2 Orthophosphate (R00425, EC 3.5.4.25). Catalysed by GTP cyclohydrolase II: ribA (PMI1317).
Step 2: 2,5-Diamino-6-(5-phospho-D-ribosylamino)pyrimidin-4(3H)-one => 5-Amino-6-(5'-phosphoribosylamino)uracil. 2,5-Diamino-6-(5-phospho-D-ribosylamino)pyrimidin-4(3H)-one + H2O <=> 5-Amino-6-(5'-phosphoribosylamino)uracil + Ammonia (R03459, EC 3.5.4.26). Catalysed by diaminohydroxyphosphoribosylaminopyrimidine deaminase / 5-amino-6-(5-phosphoribosylamino)uracil reductase: ribD (PMI0081).
Step 3: 5-Amino-6-(5'-phosphoribosylamino)uracil => 5-Amino-6-(5'-phospho-D-ribitylamino)uracil. 5-Amino-6-(5'-phospho-D-ribitylamino)uracil + NADP+ <=> 5-Amino-6-(5'-phosphoribosylamino)uracil + NADPH + H+ (R03458, EC 1.1.1.193). Catalysed by diaminohydroxyphosphoribosylaminopyrimidine deaminase / 5-amino-6-(5-phosphoribosylamino)uracil reductase: ribD.
Step 4: 5-Amino-6-(5'-phospho-D-ribitylamino)uracil => 5-Amino-6-(1-D-ribitylamino)uracil. 5-Amino-6-(5'-phospho-D-ribitylamino)uracil + H2O <=> 5-Amino-6-(1-D-ribitylamino)uracil + Orthophosphate (R07280, EC 3.1.3.104). Catalysed by FMN hydrolase / 5-amino-6-(5-phospho-D-ribitylamino)uracil phosphatase: PMI3339.
Step 5: New starting compound: D-Ribulose 5-phosphate => L-3,4-Dihydroxybutan-2-one 4-phosphate. D-Ribulose 5-phosphate <=> L-3,4-Dihydroxybutan-2-one 4-phosphate + Formate (R07281, EC 4.1.99.12). Catalysed by 3,4-dihydroxy 2-butanone 4-phosphate synthase: ribB (PMI2353).
Step 6: 5-Amino-6-(1-D-ribitylamino)uracil + L-3,4-Dihydroxybutan-2-one 4-phosphate => 6,7-Dimethyl-8-(D-ribityl)lumazine. 5-Amino-6-(1-D-ribitylamino)uracil + L-3,4-Dihydroxybutan-2-one 4-phosphate <=> 6,7-Dimethyl-8-(D-ribityl)lumazine + 2 H2O + Orthophosphate (R04457, EC 2.5.1.78). Catalysed by 6,7-dimethyl-8-ribityllumazine synthase: ribH (PMI0082).
Step 7: 6,7-Dimethyl-8-(D-ribityl)lumazine => Riboflavin. 2 6,7-Dimethyl-8-(D-ribityl)lumazine <=> Riboflavin + 5-Amino-6-(1-D-ribitylamino)uracil (R00066, EC 2.5.1.9). Catalysed by riboflavin synthase: ribE (PMI1403).
Step 8: Riboflavin => FMN. ATP + Riboflavin <=> ADP + FMN (R00549, EC 2.7.1.26). Catalysed by riboflavin kinase / FMN adenylyltransferase: ribF (PMI0014).
Step 9: FMN => FAD. ATP + FMN <=> Diphosphate + FAD (R00161, EC 2.7.7.2). Catalysed by riboflavin kinase / FMN adenylyltransferase: ribF.

## Reaction sequence 4
Step 1: Chorismate <=> Isochorismate (R01717, EC 5.4.4.2). Catalysed by menaquinone-specific isochorismate synthase: menF (PMI1746).
Step 2: Isochorismate => 2-Succinyl-5-enolpyruvyl-6-hydroxy-3-cyclohexene-1-carboxylate. Isochorismate + 2-Oxoglutarate <=> 2-Succinyl-5-enolpyruvyl-6-hydroxy-3-cyclohexene-1-carboxylate + CO2 (R08165, EC 2.2.1.9). Catalysed by 2-succinyl-5-enolpyruvyl-6-hydroxy-3-cyclohexene-1-carboxylate synthase: menD (PMI1745).
Step 3: 2-Succinyl-5-enolpyruvyl-6-hydroxy-3-cyclohexene-1-carboxylate => (1R,6R)-6-Hydroxy-2-succinylcyclohexa-2,4-diene-1-carboxylate. 2-Succinyl-5-enolpyruvyl-6-hydroxy-3-cyclohexene-1-carboxylate <=> (1R,6R)-6-Hydroxy-2-succinylcyclohexa-2,4-diene-1-carboxylate + Pyruvate (R08166, EC 4.2.99.20). Catalysed by 2-succinyl-6-hydroxy-2,4-cyclohexadiene-1-carboxylate synthase: yfbB (PMI1744).
Step 4: (1R,6R)-6-Hydroxy-2-succinylcyclohexa-2,4-diene-1-carboxylate => 2-Succinylbenzoate. 2-Succinylbenzoate + H2O <=> (1R,6R)-6-Hydroxy-2-succinylcyclohexa-2,4-diene-1-carboxylate (R04031, EC 4.2.1.113). Catalysed by o-succinylbenzoate synthase: menC (PMI1742).
Step 5: 2-Succinylbenzoate => 2-Succinylbenzoyl-CoA. ATP + 2-Succinylbenzoate + CoA <=> AMP + Diphosphate + 2-Succinylbenzoyl-CoA (R04030, EC 6.2.1.26). Catalysed by o-succinylbenzoate---CoA ligase: menE (PMI1741).
Step 6: 2-Succinylbenzoyl-CoA => 1,4-Dihydroxy-2-naphthoyl-CoA. 2-Succinylbenzoyl-CoA <=> 1,4-Dihydroxy-2-naphthoyl-CoA + H2O (R07263, EC 4.1.3.36). Catalysed by naphthoate synthase: menB (PMI1743).
Step 7: 1,4-Dihydroxy-2-naphthoyl-CoA => 1,4-Dihydroxy-2-naphthoate. 1,4-Dihydroxy-2-naphthoyl-CoA + H2O <=> 1,4-Dihydroxy-2-naphthoate + CoA (R07262, EC 3.1.2.28). Catalysed by 1,4-dihydroxy-2-naphthoyl-CoA hydrolase: PMI1418.
Step 8: 1,4-Dihydroxy-2-naphthoate + all-trans-Polyprenyl diphosphate => Demethylmenaquinol. all-trans-Polyprenyl diphosphate + 1,4-Dihydroxy-2-naphthoate <=> Demethylmenaquinol + Diphosphate + CO2 (R10757, EC 2.5.1.74). Catalysed by 1,4-dihydroxy-2-naphthoate polyprenyltransferase: menA (PMI3214).
Step 9: Demethylmenaquinol => Menaquinol. Demethylmenaquinol + S-Adenosyl-L-methionine <=> Menaquinol + S-Adenosyl-L-homocysteine (R09736, EC 2.1.1.163). Catalysed by demethylmenaquinone methyltransferase / 2-methoxy-6-polyprenyl-1,4-benzoquinol methylase: ubiE (PMI3536).

## Reaction sequence 5
Step 1: Chorismate <=> 4-Hydroxybenzoate. 4-Hydroxybenzoate + Pyruvate <=> Chorismate (R01302, EC 4.1.3.40). Catalysed by chorismate lyase: ubiC (PMI2753).
Step 2: 4-Hydroxybenzoate + all-trans-Polyprenyl diphosphate => 4-Hydroxy-3-polyprenylbenzoate. all-trans-Polyprenyl diphosphate + 4-Hydroxybenzoate <=> 4-Hydroxy-3-polyprenylbenzoate + Diphosphate (R05000, EC 2.5.1.39). Catalysed by 4-hydroxybenzoate polyprenyltransferase: ubiA (PMI2752).
Step 3: 4-Hydroxy-3-polyprenylbenzoate => 2-Polyprenylphenol. 2-Polyprenylphenol + CO2 <=> 4-Hydroxy-3-polyprenylbenzoate (R04985, EC 4.1.1.98). Catalysed by 4-hydroxy-3-polyprenylbenzoate decarboxylase: ubiD (PMI3546); flavin prenyltransferase: ubiX (PMI1782).
Step 4: 2-Polyprenylphenol => 2-Polyprenyl-6-hydroxyphenol. 2-Polyprenylphenol + NADPH + H+ + Oxygen <=> 2-Polyprenyl-6-hydroxyphenol + NADP+ + H2O (R08768, EC 1.14.13.240). Catalysed by 2-polyprenylphenol 6-hydroxylase: visC (PMI2022).
Step 5: 2-Polyprenyl-6-hydroxyphenol => 2-Polyprenyl-6-methoxyphenol. 2-Polyprenyl-6-hydroxyphenol + S-Adenosyl-L-methionine <=> 2-Polyprenyl-6-methoxyphenol + S-Adenosyl-L-homocysteine (R08769, EC 2.1.1.222). Catalysed by 2-polyprenyl-6-hydroxyphenyl methylase / 3-demethylubiquinone-9 3-methyltransferase: ubiG (PMI1733).
Step 6: 2-Polyprenyl-6-methoxyphenol => 2-Methoxy-6-all-trans-polyprenyl-1,4-benzoquinol. 2-Polyprenyl-6-methoxyphenol + Oxygen <=> 2-Methoxy-6-all-trans-polyprenyl-1,4-benzoquinol + H2O (R12658, EC 1.14.13.-). Catalysed by 2-octaprenyl-6-methoxyphenol hydroxylase: ubiH (PMI2023).
Step 7: 2-Methoxy-6-all-trans-polyprenyl-1,4-benzoquinol => 5-Methoxy-2-methyl-3-(all-trans-polyprenyl)benzene-1,4-diol. S-Adenosyl-L-methionine + 2-Methoxy-6-all-trans-polyprenyl-1,4-benzoquinol <=> S-Adenosyl-L-homocysteine + 5-Methoxy-2-methyl-3-(all-trans-polyprenyl)benzene-1,4-diol (R09737, EC 2.1.1.201). Catalysed by demethylmenaquinone methyltransferase / 2-methoxy-6-polyprenyl-1,4-benzoquinol methylase: ubiE.
Step 8: 5-Methoxy-2-methyl-3-(all-trans-polyprenyl)benzene-1,4-diol => 3-Demethylubiquinol. 5-Methoxy-2-methyl-3-(all-trans-polyprenyl)benzene-1,4-diol + Reduced acceptor + Oxygen <=> 3-Demethylubiquinol + Acceptor + H2O (R12067, EC 1.14.99.60). Catalysed by 3-demethoxyubiquinol 3-hydroxylase: ubiF (PMI0448).
Step 9: 3-Demethylubiquinol => Ubiquinol. S-Adenosyl-L-methionine + 3-Demethylubiquinol <=> S-Adenosyl-L-homocysteine + Ubiquinol (R12657, EC 2.1.1.64). Catalysed by 2-polyprenyl-6-hydroxyphenyl methylase / 3-demethylubiquinone-9 3-methyltransferase: ubiG.

## Reaction sequence 6 (genes listed for only part of it)
Step 1: GTP => Formamidopyrimidine nucleoside triphosphate. GTP + H2O <=> Formamidopyrimidine nucleoside triphosphate (R00428, EC 3.5.4.16). Catalysed by GTP cyclohydrolase IA: folE (PMI0639).
Step 2: Formamidopyrimidine nucleoside triphosphate => 2,5-Diaminopyrimidine nucleoside triphosphate. Formamidopyrimidine nucleoside triphosphate + H2O <=> 2,5-Diaminopyrimidine nucleoside triphosphate + Formate (R05046, EC 3.5.4.16). Catalysed by GTP cyclohydrolase IA: folE.
Step 3: 2,5-Diaminopyrimidine nucleoside triphosphate <=> 2,5-Diamino-6-(5'-triphosphoryl-3',4'-trihydroxy-2'-oxopentyl)-amino-4-oxopyrimidine (R05048, EC 3.5.4.16). Catalysed by GTP cyclohydrolase IA: folE.
Step 4: 2,5-Diamino-6-(5'-triphosphoryl-3',4'-trihydroxy-2'-oxopentyl)-amino-4-oxopyrimidine => 7,8-Dihydroneopterin 3'-triphosphate. 7,8-Dihydroneopterin 3'-triphosphate + H2O <=> 2,5-Diamino-6-(5'-triphosphoryl-3',4'-trihydroxy-2'-oxopentyl)-amino-4-oxopyrimidine (R04639, EC 3.5.4.16). Catalysed by GTP cyclohydrolase IA: folE.
Step 5: 7,8-Dihydroneopterin 3'-triphosphate => Dihydroneopterin phosphate. 7,8-Dihydroneopterin 3'-triphosphate + H2O <=> Dihydroneopterin phosphate + Diphosphate (R04638, EC 3.6.1.67). Catalysed by dihydroneopterin triphosphate diphosphatase: ntpA (PMI1112).
Step 6: Dihydroneopterin phosphate => 7,8-Dihydroneopterin. Reaction R04621. No gene is listed for this step.
- Alternative to steps 5-6: 7,8-Dihydroneopterin 3'-triphosphate => 7,8-Dihydroneopterin. 7,8-Dihydroneopterin 3'-triphosphate + 3 H2O <=> 7,8-Dihydroneopterin + 3 Orthophosphate (R04620, EC 3.1.3.1). Catalysed by alkaline phosphatase: phoA (PMI2500).
Step 7: 7,8-Dihydroneopterin => 6-(Hydroxymethyl)-7,8-dihydropterin. 7,8-Dihydroneopterin <=> Glycolaldehyde + 6-(Hydroxymethyl)-7,8-dihydropterin (R03504, EC 4.1.2.25). Catalysed by 7,8-dihydroneopterin aldolase/epimerase/oxygenase: folB (PMI2363).
Step 8: 6-(Hydroxymethyl)-7,8-dihydropterin => 6-Hydroxymethyl-7,8-dihydropterin diphosphate. ATP + 6-(Hydroxymethyl)-7,8-dihydropterin <=> AMP + 6-Hydroxymethyl-7,8-dihydropterin diphosphate (R03503, EC 2.7.6.3). Catalysed by 2-amino-4-hydroxy-6-hydroxymethyldihydropteridine diphosphokinase: folK (PMI0197).
Step 9: From the product of step 7: 6-(Hydroxymethyl)-7,8-dihydropterin => Dihydropteroate. 6-(Hydroxymethyl)-7,8-dihydropterin + 4-Aminobenzoate <=> Dihydropteroate + H2O (R03066, EC 2.5.1.15). Catalysed by dihydropteroate synthase: folP (PMI3413).
Step 10: From the product of step 8: 6-Hydroxymethyl-7,8-dihydropterin diphosphate => Dihydropteroate. 6-Hydroxymethyl-7,8-dihydropterin diphosphate + 4-Aminobenzoate <=> Diphosphate + Dihydropteroate (R03067, EC 2.5.1.15). Catalysed by dihydropteroate synthase: folP.
Step 11: Dihydropteroate => Dihydrofolate. ATP + Dihydropteroate + L-Glutamate <=> ADP + Orthophosphate + Dihydrofolate (R02237, EC 6.3.2.12, 6.3.2.17). Catalysed by dihydrofolate synthase / folylpolyglutamate synthase: folC (PMI1786).
Step 12: Dihydrofolate <=> Tetrahydrofolate. Tetrahydrofolate + NAD+ <=> Dihydrofolate + NADH + H+ (R00936, EC 1.5.1.3). Catalysed by dihydrofolate reductase: folA (PMI2337). Alternatively: Tetrahydrofolate + NADP+ <=> Dihydrofolate + NADPH + H+ (R00939, EC 1.5.1.3). Catalysed by dihydrofolate reductase: folA.

## Reaction sequence 7 (genes listed for only part of it)
Step 1: Sulfur-carrier protein => Adenylyl-[sulfur-carrier protein]. Sulfur-carrier protein + ATP <=> Adenylyl-[sulfur-carrier protein] + Diphosphate (R07459, EC 2.7.7.73). Catalysed by sulfur carrier protein ThiS adenylyltransferase: thiF (PMI2779).
Step 2: Adenylyl-[sulfur-carrier protein] => Thiocarboxy-[sulfur-carrier protein]. [Enzyme]-S-sulfanylcysteine + Adenylyl-[sulfur-carrier protein] + Reduced acceptor <=> AMP + Thiocarboxy-[sulfur-carrier protein] + [Enzyme]-cysteine + Acceptor (R07461, EC 2.8.1.4). Catalysed by tRNA uracil 4-sulfurtransferase: thiI (PMI0097).
Step 3: New starting compound: L-Tyrosine => Iminoglycine. L-Tyrosine + S-Adenosyl-L-methionine + Reduced acceptor <=> Iminoglycine + 4-Cresol + 5'-Deoxyadenosine + L-Methionine + Acceptor (R10246, EC 4.1.99.19). Catalysed by 2-iminoacetate synthase: thiH (PMI2782).
Step 4: 1-Deoxy-D-xylulose 5-phosphate + Iminoglycine + Thiocarboxy-[sulfur-carrier protein] => 2-[(2R,5Z)-2-Carboxy-4-methylthiazol-5(2H)-ylidene]ethyl phosphate. 1-Deoxy-D-xylulose 5-phosphate + Iminoglycine + Thiocarboxy-[sulfur-carrier protein] <=> 2-[(2R,5Z)-2-Carboxy-4-methylthiazol-5(2H)-ylidene]ethyl phosphate + Sulfur-carrier protein + 2 H2O (R10247, EC 2.8.1.10). Catalysed by thiazole synthase: thiG (PMI2781).
Step 5: 2-[(2R,5Z)-2-Carboxy-4-methylthiazol-5(2H)-ylidene]ethyl phosphate => 2-(2-Carboxy-4-methylthiazol-5-yl)ethyl phosphate. Reaction R09977. No gene is listed for this step.
Step 6: New starting compound: Aminoimidazole ribotide => 4-Amino-2-methyl-5-(phosphooxymethyl)pyrimidine. Aminoimidazole ribotide + S-Adenosyl-L-methionine <=> 4-Amino-2-methyl-5-(phosphooxymethyl)pyrimidine + 5'-Deoxyadenosine + L-Methionine + Formate + CO (R03472, EC 4.1.99.17). Catalysed by phosphomethylpyrimidine synthase: thiC (PMI2777).
Step 7: 4-Amino-2-methyl-5-(phosphooxymethyl)pyrimidine => 4-Amino-5-hydroxymethyl-2-methylpyrimidine diphosphate. ATP + 4-Amino-2-methyl-5-(phosphooxymethyl)pyrimidine <=> ADP + 4-Amino-5-hydroxymethyl-2-methylpyrimidine diphosphate (R04509, EC 2.7.4.7). Catalysed by hydroxymethylpyrimidine/phosphomethylpyrimidine kinase: thiD (PMI1593).
Step 8: 4-Amino-5-hydroxymethyl-2-methylpyrimidine diphosphate + 2-(2-Carboxy-4-methylthiazol-5-yl)ethyl phosphate => Thiamin monophosphate. 4-Amino-5-hydroxymethyl-2-methylpyrimidine diphosphate + 2-(2-Carboxy-4-methylthiazol-5-yl)ethyl phosphate <=> Thiamin monophosphate + Diphosphate + CO2 (R10712, EC 2.5.1.3). Catalysed by thiamine-phosphate pyrophosphorylase: thiE (PMI2778).
Step 9: Thiamin monophosphate => Thiamin diphosphate. ATP + Thiamin monophosphate <=> ADP + Thiamin diphosphate (R00617, EC 2.7.4.16). Catalysed by thiamine-monophosphate kinase: thiL (PMI0084).

## Reaction sequence 8
Step 1: L-Glutamyl-tRNA(Glu) => (S)-4-Amino-5-oxopentanoate. Reaction R04109 (hemA), as in step 2 of reaction sequence 1.
Step 2: (S)-4-Amino-5-oxopentanoate => 5-Aminolevulinate. Reaction R02272 (hemL), as in step 3 of reaction sequence 1.
Step 3: 5-Aminolevulinate => Porphobilinogen. Reaction R00036 (hemB), as in step 4 of reaction sequence 1.
Step 4: Porphobilinogen => Hydroxymethylbilane. Reaction R00084 (hemC), as in step 5 of reaction sequence 1.
Step 5: Hydroxymethylbilane => Uroporphyrinogen III. Reaction R03165 (hemD), as in step 6 of reaction sequence 1.
Step 6: Uroporphyrinogen III => Precorrin 2. 2 S-Adenosyl-L-methionine + Uroporphyrinogen III <=> 2 S-Adenosyl-L-homocysteine + Precorrin 2 (R03194, EC 2.1.1.107). Catalysed by uroporphyrin-III C-methyltransferase / precorrin-2 dehydrogenase / sirohydrochlorin ferrochelatase: cysG (PMI1477), cysG (PMI2247); uroporphyrin-III C-methyltransferase: hemX (PMI3330).
Step 7: Precorrin 2 => Sirohydrochlorin. Precorrin 2 + NAD+ <=> Sirohydrochlorin + NADH + H+ (R03947, EC 1.3.1.76). Catalysed by uroporphyrin-III C-methyltransferase / precorrin-2 dehydrogenase / sirohydrochlorin ferrochelatase: cysG.
Step 8: Sirohydrochlorin => Siroheme. Siroheme + 2 H+ <=> Fe2+ + Sirohydrochlorin (R02864, EC 4.99.1.4). Catalysed by uroporphyrin-III C-methyltransferase / precorrin-2 dehydrogenase / sirohydrochlorin ferrochelatase: cysG.

## Reaction sequence 9
Step 1: Chorismate <=> 4-Hydroxybenzoate. Reaction R01302 (ubiC), as in step 1 of reaction sequence 5.
Step 2: 4-Hydroxybenzoate + all-trans-Polyprenyl diphosphate => 4-Hydroxy-3-polyprenylbenzoate. Reaction R05000 (ubiA), as in step 2 of reaction sequence 5.
Step 3: 4-Hydroxy-3-polyprenylbenzoate => 2-Polyprenylphenol. Reaction R04985 (ubiD, ubiX), as in step 3 of reaction sequence 5.
Step 4: 2-Polyprenylphenol => 2-Polyprenyl-6-hydroxyphenol. 2-Polyprenylphenol + Prephenate + Acceptor <=> 2-Polyprenyl-6-hydroxyphenol + Phenylpyruvate + CO2 + Reduced acceptor (R13439, EC 1.97.1.15). Catalysed by 2-(all-trans-polyprenyl)phenol 6-hydroxylase (prephenate) UbiU: PMI3442; 2-(all-trans-polyprenyl)phenol 6-hydroxylase (prephenate) UbiV: PMI3441.
Step 5: 2-Polyprenyl-6-hydroxyphenol => 2-Polyprenyl-6-methoxyphenol. Reaction R08769 (ubiG), as in step 5 of reaction sequence 5.
Step 6: 2-Polyprenyl-6-methoxyphenol => 2-Methoxy-6-all-trans-polyprenyl-1,4-benzoquinol. 2-Polyprenyl-6-methoxyphenol + Prephenate + Acceptor <=> 2-Methoxy-6-all-trans-polyprenyl-1,4-benzoquinol + Phenylpyruvate + CO2 + Reduced acceptor (R13440, EC 1.97.1.15). Catalysed by 2-(all-trans-polyprenyl)phenol 6-hydroxylase (prephenate) UbiU: PMI3442; 2-(all-trans-polyprenyl)phenol 6-hydroxylase (prephenate) UbiV: PMI3441.

The pathway described above: Biosynthesis of cofactors - Proteus mirabilis HI4320
KEGG pathway pmr01240
Class: Pathway map
